Phospholipid Biosynthesis (SMP0463493)

Organism: Ochrobactrum anthropi ATCC 49188
Category: Metabolite Pathway / Metabolic
Propagated by homology from SMP0001017

Description:
Phospholipids are membrane components in E. coli. The major phospholipids of E. coli are phosphatidylethanolamine, phosphatidylglycerol, and cardiolipin. All phospholipids contain sn-glycerol-3-phosphate esterified with fatty acids at the sn-1 and sn-2 positions. The reaction starts from a glycerone phosphate (dihydroxyacetone phosphate) produced in glycolysis. The glycerone phosphate is transformed into an sn-glycerol 3-phosphate (glycerol 3 phosphate) by NADPH-driven glycerol-3-phosphate dehydrogenase. sn-Glycerol 3-phosphate is transformed to a 1-acyl-sn-glycerol 3-phosphate (lysophosphatidic acid). This can be achieved by an sn-glycerol-3-phosphate acyltransferase that interacts either with a long-chain acyl-CoA or with an acyl-[acp]. The 1-acyl-sn-glycerol 3-phosphate is transformed into a 1,2-diacyl-sn-glycerol 3-phosphate (phosphatidic acid) through a 1-acylglycerol-3-phosphate O-acyltransferase. This compound is then converted into a CPD-diacylglycerol through a CTP phosphatidate cytididyltransferase. CPD-diacylglycerol can be transformed either into an L-1-phosphatidylserine or an L-1-phosphatidylglycerol-phosphate through a phosphatidylserine synthase or a phosphatidylglycerophosphate synthase, respectively. The L-1-phosphatidylserine transforms into L-1-phosphatidylethanolamine through a phosphatidylserine decarboxylase. On the other hand, L-1-phosphatidylglycerol-phosphate gets transformed into an L-1-phosphatidyl-glycerol through a phosphatidylglycerophosphatase. These 2 products combine to produce a cardiolipin and an ethanolamine. The L-1 phosphatidyl-glycerol can also interact with cardiolipin synthase resulting in a glycerol and a cardiolipin.